Fatty acid metabolism - Sulfolobus acidocaldarius N8
KEGG pathway sacn01212
Organism: Sulfolobus acidocaldarius N8 (Prokaryotes > Archaea > Thermoproteota > Sulfolobus)
The steps and any description are KEGG's general ones. This genome's genes are matched to them by orthology.
Only part of this genome's gene assignments is listed here.
Class: Pathway map

## beta-Oxidation (module M00087, partly present)
1) Palmitoyl-CoA => trans-Hexadec-2-enoyl-CoA. Palmitoyl-CoA + FAD <=> trans-Hexadec-2-enoyl-CoA + FADH2 (R01279, EC 1.3.8.7). Catalysed by acyl-CoA dehydrogenase: SacN8_08320.
2) trans-Hexadec-2-enoyl-CoA <=> (S)-3-Hydroxyhexadecanoyl-CoA. (S)-3-Hydroxyhexadecanoyl-CoA <=> trans-Hexadec-2-enoyl-CoA + H2O (R04738, EC 4.2.1.17). Catalysed by enoyl-CoA hydratase: SacN8_11145.
3) (S)-3-Hydroxyhexadecanoyl-CoA <=> 3-Oxopalmitoyl-CoA. Reaction R04737.
4) 3-Oxopalmitoyl-CoA <=> Tetradecanoyl-CoA + Acetyl-CoA. Tetradecanoyl-CoA + Acetyl-CoA <=> CoA + 3-Oxopalmitoyl-CoA (R03991, EC 2.3.1.16). Catalysed by acetyl-CoA acyltransferase: SacN8_08400, SacN8_05420.
5) Tetradecanoyl-CoA => trans-Tetradec-2-enoyl-CoA. Tetradecanoyl-CoA + FAD <=> trans-Tetradec-2-enoyl-CoA + FADH2 (R03990, EC 1.3.8.7). Catalysed by acyl-CoA dehydrogenase: SacN8_08320.
6) trans-Tetradec-2-enoyl-CoA <=> (S)-3-Hydroxytetradecanoyl-CoA. (S)-3-Hydroxytetradecanoyl-CoA <=> trans-Tetradec-2-enoyl-CoA + H2O (R04740, EC 4.2.1.17). Catalysed by enoyl-CoA hydratase: SacN8_11145.
7) (S)-3-Hydroxytetradecanoyl-CoA <=> 3-Oxotetradecanoyl-CoA. Reaction R04739.
8) 3-Oxotetradecanoyl-CoA <=> Lauroyl-CoA + Acetyl-CoA. Lauroyl-CoA + Acetyl-CoA <=> CoA + 3-Oxotetradecanoyl-CoA (R03858, EC 2.3.1.16). Catalysed by acetyl-CoA acyltransferase: SacN8_08400, SacN8_05420.
9) Lauroyl-CoA => 2-trans-Dodecenoyl-CoA. Lauroyl-CoA + FAD <=> 2-trans-Dodecenoyl-CoA + FADH2 (R03857, EC 1.3.8.7). Catalysed by acyl-CoA dehydrogenase: SacN8_08320.
10) 2-trans-Dodecenoyl-CoA <=> (S)-3-Hydroxydodecanoyl-CoA. (S)-3-Hydroxydodecanoyl-CoA <=> 2-trans-Dodecenoyl-CoA + H2O (R04170, EC 4.2.1.17). Catalysed by enoyl-CoA hydratase: SacN8_11145.
11) (S)-3-Hydroxydodecanoyl-CoA <=> 3-Oxododecanoyl-CoA. Reaction R04741.
12) 3-Oxododecanoyl-CoA <=> Decanoyl-CoA + Acetyl-CoA. Decanoyl-CoA + Acetyl-CoA <=> CoA + 3-Oxododecanoyl-CoA (R04742, EC 2.3.1.16). Catalysed by acetyl-CoA acyltransferase: SacN8_08400, SacN8_05420.
13) Decanoyl-CoA => trans-Dec-2-enoyl-CoA. Decanoyl-CoA + FAD <=> trans-Dec-2-enoyl-CoA + FADH2 (R04754, EC 1.3.8.7). Catalysed by acyl-CoA dehydrogenase: SacN8_08320.
14) trans-Dec-2-enoyl-CoA <=> (S)-Hydroxydecanoyl-CoA. (S)-Hydroxydecanoyl-CoA <=> trans-Dec-2-enoyl-CoA + H2O (R04744, EC 4.2.1.17). Catalysed by enoyl-CoA hydratase: SacN8_11145.
15) (S)-Hydroxydecanoyl-CoA <=> 3-Oxodecanoyl-CoA. Reaction R04743.
16) 3-Oxodecanoyl-CoA <=> Octanoyl-CoA + Acetyl-CoA. Octanoyl-CoA + Acetyl-CoA <=> CoA + 3-Oxodecanoyl-CoA (R03778, EC 2.3.1.16). Catalysed by acetyl-CoA acyltransferase: SacN8_08400, SacN8_05420.
17) Octanoyl-CoA => trans-Oct-2-enoyl-CoA. Octanoyl-CoA + FAD <=> trans-Oct-2-enoyl-CoA + FADH2 (R03777, EC 1.3.8.7). Catalysed by acyl-CoA dehydrogenase: SacN8_08320.
18) trans-Oct-2-enoyl-CoA <=> (S)-3-Hydroxyoctanoyl-CoA. (S)-3-Hydroxyoctanoyl-CoA <=> trans-Oct-2-enoyl-CoA + H2O (R04746, EC 4.2.1.17). Catalysed by enoyl-CoA hydratase: SacN8_11145.
19) (S)-3-Hydroxyoctanoyl-CoA <=> 3-Oxooctanoyl-CoA. Reaction R04745.
20) 3-Oxooctanoyl-CoA <=> Hexanoyl-CoA + Acetyl-CoA. Hexanoyl-CoA + Acetyl-CoA <=> CoA + 3-Oxooctanoyl-CoA (R04747, EC 2.3.1.16). Catalysed by acetyl-CoA acyltransferase: SacN8_08400, SacN8_05420.
21) Hexanoyl-CoA => trans-Hex-2-enoyl-CoA. Hexanoyl-CoA + FAD <=> trans-Hex-2-enoyl-CoA + FADH2 (R04751, EC 1.3.8.7). Catalysed by acyl-CoA dehydrogenase: SacN8_08320.
22) trans-Hex-2-enoyl-CoA <=> (S)-Hydroxyhexanoyl-CoA. (S)-Hydroxyhexanoyl-CoA <=> trans-Hex-2-enoyl-CoA + H2O (R04749, EC 4.2.1.17). Catalysed by enoyl-CoA hydratase: SacN8_11145.
23) (S)-Hydroxyhexanoyl-CoA <=> 3-Oxohexanoyl-CoA. Reaction R04748.
24) 3-Oxohexanoyl-CoA <=> Butanoyl-CoA + Acetyl-CoA. Acetyl-CoA + Butanoyl-CoA <=> CoA + 3-Oxohexanoyl-CoA (R01177, EC 2.3.1.16, 2.3.1.9). Catalysed by acetyl-CoA C-acetyltransferase: SacN8_04675, SacN8_05455, SacN8_06640, SacN8_08400, SacN8_10770, SacN8_10875, SacN8_10880, SacN8_11155; acetyl-CoA acyltransferase: SacN8_08400, SacN8_05420.
25) Butanoyl-CoA <=> Crotonoyl-CoA. Butanoyl-CoA + FAD <=> FADH2 + Crotonoyl-CoA (R01175, EC 1.3.8.7). Catalysed by acyl-CoA dehydrogenase: SacN8_08320.
26) Crotonoyl-CoA <=> (S)-3-Hydroxybutanoyl-CoA. (S)-3-Hydroxybutanoyl-CoA <=> Crotonoyl-CoA + H2O (R03026, EC 4.2.1.17). Catalysed by enoyl-CoA hydratase: SacN8_11145.
27) (S)-3-Hydroxybutanoyl-CoA <=> Acetoacetyl-CoA. Reaction R01975.
28) Acetoacetyl-CoA <=> Acetyl-CoA. 2 Acetyl-CoA <=> CoA + Acetoacetyl-CoA (R00238, EC 2.3.1.16, 2.3.1.9). Catalysed by acetyl-CoA C-acetyltransferase: SacN8_04675, SacN8_05455, SacN8_06640, SacN8_08400, SacN8_10770, SacN8_10875, SacN8_10880, SacN8_11155; acetyl-CoA acyltransferase: SacN8_08400, SacN8_05420.

## Further reactions
* Acetoacetyl-[acp] => (3R)-3-Hydroxybutanoyl-[acyl-carrier protein]. (3R)-3-Hydroxybutanoyl-[acyl-carrier protein] + NADP+ <=> Acetoacetyl-[acp] + NADPH + H+ (R04533, EC 1.1.1.100). Catalysed by 3-oxoacyl-[acyl-carrier protein] reductase: SacN8_00755, fabG (SacN8_01155), fabG (SacN8_05370), SacN8_06385, SacN8_09705.
* 3-Oxohexanoyl-[acp] => (3R)-3-Hydroxyhexanoyl-[acyl-carrier protein]. (3R)-3-Hydroxyhexanoyl-[acyl-carrier protein] + NADP+ <=> 3-Oxohexanoyl-[acp] + NADPH + H+ (R04953, EC 1.1.1.100). Catalysed by 3-oxoacyl-[acyl-carrier protein] reductase: SacN8_00755, fabG, SacN8_06385, SacN8_09705.
* 3-Oxooctanoyl-[acp] => (3R)-3-Hydroxyoctanoyl-[acyl-carrier protein]. (3R)-3-Hydroxyoctanoyl-[acyl-carrier protein] + NADP+ <=> 3-Oxooctanoyl-[acp] + NADPH + H+ (R04536, EC 1.1.1.100). Catalysed by 3-oxoacyl-[acyl-carrier protein] reductase: SacN8_00755, fabG, SacN8_06385, SacN8_09705.
* 3-Oxodecanoyl-[acp] => (3R)-3-Hydroxydecanoyl-[acyl-carrier protein]. (3R)-3-Hydroxydecanoyl-[acyl-carrier protein] + NADP+ <=> 3-Oxodecanoyl-[acp] + NADPH (R04534, EC 1.1.1.100). Catalysed by 3-oxoacyl-[acyl-carrier protein] reductase: SacN8_00755, fabG, SacN8_06385, SacN8_09705.
* 3-Oxododecanoyl-[acp] => (3R)-3-Hydroxydodecanoyl-[acyl-carrier protein]. (3R)-3-Hydroxydodecanoyl-[acyl-carrier protein] + NADP+ <=> 3-Oxododecanoyl-[acp] + NADPH + H+ (R04964, EC 1.1.1.100). Catalysed by 3-oxoacyl-[acyl-carrier protein] reductase: SacN8_00755, fabG, SacN8_06385, SacN8_09705.
* 3-Oxotetradecanoyl-[acp] => (3R)-3-Hydroxytetradecanoyl-[acyl-carrier protein]. (3R)-3-Hydroxytetradecanoyl-[acyl-carrier protein] + NADP+ <=> 3-Oxotetradecanoyl-[acp] + NADPH + H+ (R04566, EC 1.1.1.100). Catalysed by 3-oxoacyl-[acyl-carrier protein] reductase: SacN8_00755, fabG, SacN8_06385, SacN8_09705.
* 3-Oxohexadecanoyl-[acp] => (3R)-3-Hydroxypalmitoyl-[acyl-carrier protein]. (3R)-3-Hydroxypalmitoyl-[acyl-carrier protein] + NADP+ <=> 3-Oxohexadecanoyl-[acp] + NADPH + H+ (R04543, EC 1.1.1.100). Catalysed by 3-oxoacyl-[acyl-carrier protein] reductase: SacN8_00755, fabG, SacN8_06385, SacN8_09705.
* Hexadecanoic acid => Palmitoyl-CoA. ATP + Hexadecanoic acid + CoA <=> AMP + Palmitoyl-CoA + Diphosphate (R01280, EC 6.2.1.3). Catalysed by long-chain-fatty-acid---CoA ligase: SacN8_09710, SacN8_10760.
* 3-Oxostearoyl-[acp] => (3R)-3-Hydroxyoctadecanoyl-[acyl-carrier protein]. 3-Oxostearoyl-[acp] + NADPH + H+ <=> (3R)-3-Hydroxyoctadecanoyl-[acyl-carrier protein] + NADP+ (R07763, EC 1.1.1.100). Catalysed by 3-oxoacyl-[acyl-carrier protein] reductase: SacN8_00755, fabG, SacN8_06385, SacN8_09705.

## Modules complete in this genome
* beta-Oxidation, acyl-CoA synthesis (M00086)
